Histidine metabolism in Levilactobacillus koreensis
Subsystem of KBase model GCF_001050435.1, a genome-scale metabolic model of Levilactobacillus koreensis. It holds 9 reactions.
The model file names no subsystems; reactions are grouped by the subsystem or pathway that their identifiers have in BiGG, VMH, KEGG or MetaCyc, so a group may be only a fragment of its pathway.

reaction | equation | compartment | EC | gene rule | PMID
rxn00789_c0: 1-(5-phospho-D-ribosyl)-ATP:diphosphate phospho-alpha-D-ribosyl-transferase | ATP + PRPP => PPi + H+ + Phosphoribosyl-ATP | cytosol | 2.4.2.17 | - | -
rxn02834_c0: Phosphoribosyl-ATP pyrophosphohydrolase | H2O + Phosphoribosyl-ATP => PPi + 2 H+ + Phosphoribosyl-AMP | cytosol | 3.6.1.31 | - | -
rxn02835_c0: 1-(5-phospho-D-ribosyl)-AMP 1,6-hydrolase | H2O + Phosphoribosyl-AMP => phosphoribosylformiminoaicar-phosphate | cytosol | 3.5.4.19 | - | -
rxn03175_c0: N-(5'-Phospho-D-ribosylformimino)-5-amino-1- (5''-phospho-D-ribosyl)-4-imidazolecarboxamide ketol-isomerase | H+ + phosphoribosylformiminoaicar-phosphate => phosphoribulosylformimino-AICAR-phosphate | cytosol | 5.3.1.16 | - | -
rxn03135_c0: Imidazole-glycerol-3-phosphate synthase | L-Glutamine + phosphoribulosylformimino-AICAR-phosphate => L-Glutamate + 2 H+ + D-erythro-imidazol-glycerol-phosphate + AICAR | cytosol | 2.4.2.-, 4.1.3.-, 4.3.2.10 | - | -
rxn02320_c0: 5-Amino-2-oxopentanoate:2-oxoglutarate aminotransferase | L-Glutamate + imidazole acetol-phosphate => 2-Oxoglutarate + L-histidinol-phosphate | cytosol | 2.6.1.9 | - | -
rxn02160_c0: L-Histidinol-phosphate phosphohydrolase | H2O + L-histidinol-phosphate => Phosphate + L-Histidinol | cytosol | 3.1.3.15 | - | -
rxn00859_c0: L-Histidinol:NAD+ oxidoreductase | H2O + 2 NAD + L-Histidinol => 2 NADH + 3 H+ + L-Histidine | cytosol | 1.1.1.23 | - | -
rxn02473_c0: D-erythro-1-(Imidazol-4-yl)glycerol 3-phosphate hydro-lyase | D-erythro-imidazol-glycerol-phosphate => H2O + imidazole acetol-phosphate | cytosol | 4.2.1.19 | - | -